One subsystem of AGORA2 Escherichia coli 1 2264, a genome-scale metabolic model of Escherichia coli 1 2264, version 2.01: 4 reactions and 7 genes.

reaction | equation | compartment | EC | gene rule | PMID
Adenine Phosphoribosyltransferase | Adenine + 5-Phospho-alpha-D-ribose 1-diphosphate -> AMP + Diphosphate | cytosol | 2.4.2.7, 2.4.2.8 | WP_071531777.1 or WP_000127356.1 or EC12264_RS21840 | -
Guanine Phosphoribosyltransferase | Guanine + 5-Phospho-alpha-D-ribose 1-diphosphate -> GMP + Diphosphate | cytosol | 2.4.2.22, 2.4.2.7, 2.4.2.8 | EC12264_RS01155 or EC12264_RS20705 | -
Hypoxanthine Phosphoribosyltransferase (Hypoxanthine) | Hypoxanthine + 5-Phospho-alpha-D-ribose 1-diphosphate -> IMP + Diphosphate | cytosol | 2.4.2.8 | EC12264_RS01155 | -
uracil phosphoribosyltransferase | 5-Phospho-alpha-D-ribose 1-diphosphate + uracil -> Diphosphate + UMP | cytosol | 2.4.2.9 | (WP_001295473.1 or EC12264_RS17605) and unknown gene | -

Subsystem: Nucleotide salvage pathway